One subsystem of AGORA 1.03 Klebsiella oxytoca KCTC 1686, a genome-scale metabolic model of Klebsiella oxytoca KCTC 1686: 31 reactions and 31 genes.

1. Cobinamide adenyltransferase, EC 2.5.1.17
   ATP + Cobinamide + proton <=> Adenosyl cobinamide + triphosphate(5-)  (cytosol)
   Genes: g.23273.CDS.3005 or g.23273.CDS.2658

2. Adenosyl cobinamide kinase, EC 2.7.1.156
   Adenosyl cobinamide + ATP => Adenosyl cobinamide phosphate + ADP + proton  (cytosol)
   Genes: g.23273.CDS.279 or g.23273.CDS.2135

3. Adenosyl cobinamide phosphate guanyltransferase, EC 2.7.7.62
   Adenosyl cobinamide phosphate + GTP + proton => Adenosine-GDP-cobinamide + Diphosphate  (cytosol)
   Genes: 1006551.4.peg.271

4. Adenosylcobalamin 5-phosphate synthase, EC 2.7.8.26
   Adenosine-GDP-cobinamide + N1-(alpha-D-ribosyl)-5,6-dimethylbenzimidazole => Adenosylcobalamin + GMP + proton  (cytosol)
   Genes: 1006551.4.peg.4990

5. Adenosyl cobinamide kinase (GTP)
   Adenosyl cobinamide + GTP => Adenosyl cobinamide phosphate + GDP + proton  (cytosol)
   Genes: g.23273.CDS.279 or g.23273.CDS.2135

6. NADH cobIIalamin oxidoreductase
   2 Cob(I)alamin + proton + Nicotinamide adenine dinucleotide <=> 2 Cob(II)alamin + Nicotinamide adenine dinucleotide - reduced  (cytosol)
   Genes: g.23273.CDS.794

7. precorrin-6A reductase, EC 1.3.1.54
   cobalt-precorrin 6 + proton + Nicotinamide adenine dinucleotide phosphate - reduced => cobalt-dihydro-precorrin 6 + Nicotinamide adenine dinucleotide phosphate  (cytosol)
   Genes: 1006551.4.peg.279

8. precorrin-6Y C5,15-methyltransferase (decarboxylating), EC 2.1.1.132
   2 S-Adenosyl-L-methionine + cobalt-dihydro-precorrin 6 => 2 S-Adenosyl-L-homocysteine + carbon dioxide + cobalt-precorrin 8 + proton  (cytosol)
   Genes: 1006551.4.peg.283

9. S adenosyl L methionine precorrin 1 C methyltransferase
   S-Adenosyl-L-methionine + Precorrin 1 <=> S-Adenosyl-L-homocysteine + dihydrosirohydrochlorin  (cytosol)
   Genes: g.23273.CDS.117 or g.23273.CDS.40

10. S adenosyl L methionine uroporphyrinogen III C methyltransferase
   S-Adenosyl-L-methionine + Uroporphyrinogen III <=> S-Adenosyl-L-homocysteine + proton + Precorrin 1  (cytosol)
   Genes: g.23273.CDS.117 or g.23273.CDS.40

11. precorrin-2 C20-methyltransferase, EC 2.1.1.130
   S-Adenosyl-L-methionine + dihydrosirohydrochlorin => S-Adenosyl-L-homocysteine + proton + Precorrin 3 A  (cytosol)
   Genes: g.23273.CDS.596

12. sirohydrochlorin cobaltochelatase, EC 4.99.1.3
   Co2+ + dihydrosirohydrochlorin => cobalt-precorrin 2 + 3 proton  (cytosol)
   Genes: 1006551.4.peg.278

13. precorrin-2 C20-methyltransferase, EC 2.1.1.151
   S-Adenosyl-L-methionine + cobalt-precorrin 2 => S-Adenosyl-L-homocysteine + cobalt-precorrin 3 + proton  (cytosol)
   Genes: g.23273.CDS.596

14. precorrin-3B C17-methyltransferase, EC 2.1.1.131
   S-Adenosyl-L-methionine + cobalt-precorrin 3 => S-Adenosyl-L-homocysteine + cobalt-precorrin 4  (cytosol)
   Genes: g.23273.CDS.301

15. precorrin-4 C11-methyltransferase, EC 2.1.1.133
   S-Adenosyl-L-methionine + cobalt-precorrin 4 => S-Adenosyl-L-homocysteine + cobalt-precorrin 5 + proton  (cytosol)
   Genes: g.23273.CDS.786

16. precorrin-8X methylmutase, EC 5.4.99.60
   cobalt-precorrin 8 <=> Cobyrinate  (cytosol)
   Genes: 1006551.4.peg.286

17. Cob(II)yrinate a,c-diamide synthase (glutamine-hydrolysing)
   2 ATP + Cobyrinate + 2 L-glutamine + Water => 2 ADP + Cob(II)yrinate a,c diamide + 2 L-glutamate(1-) + proton + Diphosphate  (cytosol)
   Genes: 1006551.4.peg.288

18. cob(II)yrinic acid a,c-diamide reductase
   2 Cob(II)yrinate a,c diamide + Nicotinamide adenine dinucleotide - reduced => 2 Cob(I)yrinate a,c diamide + proton + Nicotinamide adenine dinucleotide  (cytosol)
   Genes: 1006551.4.peg.2944 or 1006551.4.peg.304 or 1006551.4.peg.3681 or 1006551.4.peg.5423

19. cob(I)yrinic acid a,c-diamide adenosyltransferase, EC 2.5.1.17
   ATP + Cob(I)yrinate a,c diamide + proton => Adenosyl cobyrinate diamide + triphosphate(5-)  (cytosol)
   Genes: 1006551.4.peg.2944 or 1006551.4.peg.304 or 1006551.4.peg.3681 or 1006551.4.peg.5423

20. adenosylcobyric acid synthase (glutamine-hydrolysing), EC 6.3.5.10
   Adenosyl cobyrinate diamide + 4 ATP + 4 L-glutamine + 4 Water => adenosyl-cobyric acid + 4 ADP + 4 L-glutamate(1-) + 4 proton + 4 hydrogenphosphate  (cytosol)
   Genes: 1006551.4.peg.272

21. adenosylcobinamide-phosphate synthase, EC 6.3.1.10
   adenosyl-cobyric acid + 1-Aminopropan-2-ol + ATP => Adenosyl cobinamide + ADP + proton + hydrogenphosphate  (cytosol)
   Genes: g.23273.CDS.436

22. adenosylcobinamide-phosphate synthase, EC 6.3.1.10
   adenosyl-cobyric acid + D-1-Aminopropan-2-ol O-phosphate + ATP => Adenosyl cobinamide phosphate + ADP + proton + hydrogenphosphate  (cytosol)
   Genes: 1006551.4.peg.287

23. Oxygen Independent coproporphyrinogen-III oxidase, EC 1.3.98.3, 1.3.99.22
   2 S-Adenosyl-L-methionine + Coproporphyrinogen III => 2 carbon dioxide + 2 5-Deoxyadenosine + 2 L-methionine + Protoporphyrinogen IX  (cytosol)
   Genes: g.23273.CDS.1138

24. protoporphyrinogen oxidase (anaerobic), EC 1.3.3.4
   3 Fumarate + Protoporphyrinogen IX => Protoporphyrin + 3 Succinate  (cytosol)
   Genes: g.23273.CDS.1268

25. precorrin-3B C17-methyltransferase, EC 2.1.1.131
   S-Adenosyl-L-methionine + Precorrin 3B => S-Adenosyl-L-homocysteine + 3 proton + Precorrin 4  (cytosol)
   Genes: g.23273.CDS.301

26. precorrin-4 C11-methyltransferase, EC 2.1.1.133
   S-Adenosyl-L-methionine + Precorrin 4 => S-Adenosyl-L-homocysteine + proton + Precorrin 5  (cytosol)
   Genes: g.23273.CDS.786

27. precorrin-8X methylmutase, EC 5.4.99.61
   proton + Precorrin 8 => Hydrogenobyrinate  (cytosol)
   Genes: g.23273.CDS.563 or g.23273.CDS.2289

28. alpha-ribazole 5-phosphate phosphatase, EC 3.1.3.73
   N1-(5-Phospho-alpha-D-ribosyl)-5,6-dimethylbenzimidazole + Water => hydrogenphosphate + N1-(alpha-D-ribosyl)-5,6-dimethylbenzimidazole  (cytosol)
   Genes: g.23273.CDS.2528

29. sirohydrochlorin cobaltochelatase, irreversible
   Co2+ + sirohydrochlorin => cobalt-precorrin 2 + proton  (cytosol)
   Genes: g.23273.CDS.727

30. sirohydrochlorin ferrochelatase, EC 4.99.1.4
   Fe2+ + sirohydrochlorin => 3 proton + Siroheme  (cytosol)
   Genes: g.23273.CDS.40 or g.23273.CDS.117

31. threonine-phosphate decarboxylase
   proton + L-Threonine O-3-phosphate => D-1-Aminopropan-2-ol O-phosphate + carbon dioxide  (cytosol)
   Genes: g.23273.CDS.348

Genes: 1006551.4.peg.271, g.23273.CDS.436, 1006551.4.peg.287, 1006551.4.peg.272, g.23273.CDS.279, g.23273.CDS.2135, 1006551.4.peg.4990, g.23273.CDS.3005, g.23273.CDS.2658, g.23273.CDS.794, g.23273.CDS.596, g.23273.CDS.301, g.23273.CDS.786, 1006551.4.peg.283, 1006551.4.peg.279, 1006551.4.peg.286, g.23273.CDS.1138, 1006551.4.peg.2944, 1006551.4.peg.304, 1006551.4.peg.3681, 1006551.4.peg.5423, 1006551.4.peg.288, g.23273.CDS.117, g.23273.CDS.40, g.23273.CDS.563, g.23273.CDS.2289, g.23273.CDS.1268, g.23273.CDS.2528, 1006551.4.peg.278, g.23273.CDS.727, g.23273.CDS.348

Subsystem: Vitamin B12 metabolism